One subsystem of GCF_964252455.1 (pascalaldo/bigg_models_data), a genome-scale metabolic model of an organism or community that the file does not name: 1 reaction.
The model file names no subsystems; reactions are grouped by the subsystem or pathway that their identifiers have in BiGG, VMH, KEGG or MetaCyc, so a group may be only a fragment of its pathway.

Boundary reactions, extracellular space, both ways: Nitrate.

Subsystem: NO3 transport